Pathway: D-Amino acid metabolism - Methylomonas sp. DH-1
KEGG pathway mdh00470
Organism: Methylomonas sp. DH-1 (Prokaryotes > Bacteria > other Gammaproteobacteria > Methylomonas)
Derived from the reference map by orthology, which does not show that the pathway is active here.
Only part of this genome's gene assignments is listed here.
Class: Metabolism > Metabolism of other amino acids

Reactions
* D-Ornithine <=> 5-Amino-2-oxopentanoic acid. D-Ornithine + 2-Oxo acid <=> 5-Amino-2-oxopentanoic acid + D-Amino acid (R02459, EC 2.6.1.21). Catalysed by D-alanine transaminase: AYM39_14910.
* D-Arginine <=> 5-Guanidino-2-oxopentanoate. D-Arginine + 2-Oxo acid <=> 5-Guanidino-2-oxopentanoate + D-Amino acid (R02924, EC 2.6.1.21). Catalysed by D-alanine transaminase: AYM39_14910.
* L-Alanine <=> D-Alanine (R00401, EC 5.1.1.1). Catalysed by alanine racemase: alr (AYM39_18610).
* D-Alanine <=> Pyruvate. D-Alanine + 2-Oxoglutarate <=> Pyruvate + D-Glutamate (R01148, EC 2.6.1.21). Catalysed by D-alanine transaminase: AYM39_14910.
* D-Alanine <=> Pyruvate. D-Amino acid + Pyruvate <=> 2-Oxo acid + D-Alanine (R01344, EC 2.6.1.21). Catalysed by D-alanine transaminase: AYM39_14910.
* D-Glutamate => UDP-N-acetylmuramoyl-L-alanyl-D-glutamate. ATP + UDP-N-acetylmuramoyl-L-alanine + D-Glutamate <=> ADP + Orthophosphate + UDP-N-acetylmuramoyl-L-alanyl-D-glutamate (R02783, EC 6.3.2.9). Catalysed by UDP-N-acetylmuramoylalanine--D-glutamate ligase: murD (AYM39_19945).
* D-Phenylalanine <=> Phenylpyruvate. D-Phenylalanine + 2-Oxoglutarate <=> Phenylpyruvate + D-Glutamate (R01582, EC 2.6.1.21). Catalysed by D-alanine transaminase: AYM39_14910.
* LL-2,6-Diaminoheptanedioate <=> meso-2,6-Diaminoheptanedioate (R02735, EC 5.1.1.7). Catalysed by diaminopimelate epimerase: dapF (AYM39_19815).
* meso-2,6-Diaminoheptanedioate => L-Lysine. meso-2,6-Diaminoheptanedioate <=> L-Lysine + CO2 (R00451, EC 4.1.1.20). Catalysed by diaminopimelate decarboxylase: AYM39_19820.
* D-Lysine => 6-Amino-2-oxohexanoate. D-Lysine + 2-Oxo acid <=> 6-Amino-2-oxohexanoate + D-Amino acid (R02851, EC 2.6.1.21). Catalysed by D-alanine transaminase: AYM39_14910.
